# Biosynthesis of nucleotide sugars - Pseudomonas paraeruginosa
KEGG pathway ppaa01250
Organism: Pseudomonas paraeruginosa (Prokaryotes > Bacteria > other Gammaproteobacteria > Pseudomonas)
The steps and any description are KEGG's general ones. This genome's genes are matched to them by orthology.
Only part of this genome's gene assignments is listed here.
Class: Pathway map

## dTDP-L-Rha biosynthesis, Glc-1P => dTDP-L-Rha (module M00793, complete in this genome)
Step 1: D-Glucose 1-phosphate => dTDP-glucose. dTTP + D-Glucose 1-phosphate <=> Diphosphate + dTDP-glucose (R02328, EC 2.7.7.24). Catalysed by glucose-1-phosphate thymidylyltransferase: rfbA (B7D75_26770).
Step 2: dTDP-glucose => dTDP-4-oxo-6-deoxy-D-glucose. dTDP-glucose <=> dTDP-4-oxo-6-deoxy-D-glucose + H2O (R06513, EC 4.2.1.46). Catalysed by dTDP-glucose 4,6-dehydratase: rfbB (B7D75_26760).
Step 3: dTDP-4-oxo-6-deoxy-D-glucose <=> dTDP-4-dehydro-beta-L-rhamnose (R06514, EC 5.1.3.13). Catalysed by dTDP-4-dehydrorhamnose 3,5-epimerase: rfbC (B7D75_26775).
Step 4: dTDP-4-dehydro-beta-L-rhamnose => dTDP-L-rhamnose. dTDP-L-rhamnose + NADP+ <=> dTDP-4-dehydro-beta-L-rhamnose + NADPH + H+ (R02777, EC 1.1.1.133). Catalysed by dTDP-4-dehydrorhamnose reductase: B7D75_04360, rfbD (B7D75_26765).

## UDP-L-FucNAc biosynthesis, UDP-GlcNAc => UDP-L-FucNAc (module M00923, complete in this genome)
Step 1: UDP-N-acetyl-alpha-D-glucosamine => UDP-2-acetamido-2,6-dideoxy-beta-L-arabino-hexos-4-ulose. UDP-N-acetyl-alpha-D-glucosamine <=> UDP-2-acetamido-2,6-dideoxy-beta-L-arabino-hexos-4-ulose + H2O (R09697, EC 4.2.1.115). Catalysed by UDP-N-acetylglucosamine 4,6-dehydratase: B7D75_09285.
Step 2: UDP-2-acetamido-2,6-dideoxy-beta-L-arabino-hexos-4-ulose <=> UDP-2-acetamido-2,6-dideoxy-beta-L-lyxo-4-hexulose (R12553, EC 1.1.1.367). Catalysed by UDP-2-acetamido-2,6-beta-L-arabino-hexul-4-ose reductase: B7D75_09290.
Step 3: UDP-2-acetamido-2,6-dideoxy-beta-L-lyxo-4-hexulose => UDP-2-acetamido-2,6-dideoxy-beta-L-talose. UDP-2-acetamido-2,6-dideoxy-beta-L-lyxo-4-hexulose + NADPH + H+ <=> UDP-2-acetamido-2,6-dideoxy-beta-L-talose + NADP+ (R12552, EC 1.1.1.367). Catalysed by UDP-2-acetamido-2,6-beta-L-arabino-hexul-4-ose reductase: B7D75_09290.
Step 4: UDP-2-acetamido-2,6-dideoxy-beta-L-talose <=> UDP-N-acetyl-beta-L-fucosamine (R10676, EC 5.1.3.28). Catalysed by UDP-N-acetyl-L-fucosamine synthase: B7D75_09295.

## UDP-MurNAc biosynthesis, Fru-6P => UDP-MurNAc (module M00995, complete in this genome)
Step 1: D-Fructose 6-phosphate => D-Glucosamine 6-phosphate. Reaction R00768.
Step 2: D-Glucosamine 6-phosphate => alpha-D-Glucosamine 1-phosphate. Reaction R02060.
Step 3: alpha-D-Glucosamine 1-phosphate => N-Acetyl-alpha-D-glucosamine 1-phosphate. Acetyl-CoA + alpha-D-Glucosamine 1-phosphate <=> CoA + N-Acetyl-alpha-D-glucosamine 1-phosphate (R05332, EC 2.3.1.157). Catalysed by bifunctional UDP-N-acetylglucosamine pyrophosphorylase / glucosamine-1-phosphate N-acetyltransferase: glmU (B7D75_28880).
Step 4: N-Acetyl-alpha-D-glucosamine 1-phosphate => UDP-N-acetyl-alpha-D-glucosamine. UTP + N-Acetyl-alpha-D-glucosamine 1-phosphate <=> Diphosphate + UDP-N-acetyl-alpha-D-glucosamine (R00416, EC 2.7.7.23). Catalysed by bifunctional UDP-N-acetylglucosamine pyrophosphorylase / glucosamine-1-phosphate N-acetyltransferase: glmU.
Step 5: UDP-N-acetyl-alpha-D-glucosamine => UDP-N-acetyl-3-(1-carboxyvinyl)-D-glucosamine. Phosphoenolpyruvate + UDP-N-acetyl-alpha-D-glucosamine <=> UDP-N-acetyl-3-(1-carboxyvinyl)-D-glucosamine + Orthophosphate (R00660, EC 2.5.1.7). Catalysed by UDP-N-acetylglucosamine 1-carboxyvinyltransferase: murA (B7D75_22910).
Step 6: UDP-N-acetyl-3-(1-carboxyvinyl)-D-glucosamine => UDP-N-acetylmuramate. Reaction R03191 or R03192.

## UDP-QuiNAc biosynthesis, UDP-GlcNAc => UDP-QuiNAc (module M01009, complete in this genome)
Step 1: UDP-N-acetyl-alpha-D-glucosamine => UDP-2-acetamido-4-dehydro-2,6-dideoxyglucose. UDP-N-acetyl-alpha-D-glucosamine <=> UDP-2-acetamido-4-dehydro-2,6-dideoxyglucose + H2O (R10266, EC 4.2.1.135). Catalysed by UDP-N-acetylglucosamine 4,6-dehydratase: B7D75_09315.
Step 2: UDP-2-acetamido-4-dehydro-2,6-dideoxyglucose => UDP-2-acetamido-2,6-dideoxy-alpha-D-glucose. UDP-2-acetamido-4-dehydro-2,6-dideoxyglucose + NADPH + H+ <=> UDP-2-acetamido-2,6-dideoxy-alpha-D-glucose + NADP+ (R12556, EC 1.1.1.426). Catalysed by UDP-N-acetyl-alpha-D-quinovosamine dehydrogenase: B7D75_09305. Alternatively: UDP-2-acetamido-4-dehydro-2,6-dideoxyglucose + NADH + H+ <=> UDP-2-acetamido-2,6-dideoxy-alpha-D-glucose + NAD+ (R12760, EC 1.1.1.426). Catalysed by UDP-N-acetyl-alpha-D-quinovosamine dehydrogenase: B7D75_09305.

## GDP-D-Rha biosynthesis, GDP-Man => GDP-D-Rha (module M01018, complete in this genome)
Step 1: GDP-mannose => GDP-4-dehydro-6-deoxy-D-mannose. GDP-mannose <=> GDP-4-dehydro-6-deoxy-D-mannose + H2O (R00888, EC 4.2.1.47). Catalysed by GDPmannose 4,6-dehydratase: gmd (B7D75_28300).
Step 2: GDP-4-dehydro-6-deoxy-D-mannose => GDP-6-deoxy-D-mannose. GDP-6-deoxy-D-mannose + NAD+ <=> GDP-4-dehydro-6-deoxy-D-mannose + NADH + H+ (R03397, EC 1.1.1.281). Catalysed by GDP-4-dehydro-6-deoxy-D-mannose reductase: B7D75_28305. Alternatively: GDP-6-deoxy-D-mannose + NADP+ <=> GDP-4-dehydro-6-deoxy-D-mannose + NADPH + H+ (R03399, EC 1.1.1.281). Catalysed by GDP-4-dehydro-6-deoxy-D-mannose reductase: B7D75_28305.

## GDP-D-Rha4N biosynthesis, Fru-6P => GDP-D-Rha4N (module M01006, partly present)
Step 1: D-Fructose 6-phosphate <=> D-Mannose 6-phosphate. D-Mannose 6-phosphate <=> D-Fructose 6-phosphate (R00772, EC 5.3.1.8). Catalysed by mannose-1-phosphate guanylyltransferase / mannose-6-phosphate isomerase: B7D75_07375, B7D75_13800, B7D75_28295.
Step 2: D-Mannose 6-phosphate => D-Mannose 1-phosphate. Reaction R01818.
Step 3: D-Mannose 1-phosphate => GDP-mannose. GTP + D-Mannose 1-phosphate <=> Diphosphate + GDP-mannose (R00885, EC 2.7.7.13). Catalysed by mannose-1-phosphate guanylyltransferase / mannose-6-phosphate isomerase: B7D75_07375, B7D75_13800, B7D75_28295.
Step 4: GDP-mannose => GDP-4-dehydro-6-deoxy-D-mannose. Reaction R00888 (gmd), as in step 1 of module M01018.
Step 5: GDP-4-dehydro-6-deoxy-D-mannose => GDP-4-amino-4,6-dideoxy-alpha-D-mannose. Reaction R10460.

## UDP-Glc biosynthesis, Glc => UDP-Glc (module M00549, partly present)
Step 1: alpha-D-Glucose => alpha-D-Glucose 6-phosphate. ATP + alpha-D-Glucose <=> ADP + alpha-D-Glucose 6-phosphate (R01786, EC 2.7.1.2). Catalysed by glucokinase: B7D75_09030.
Step 2: alpha-D-Glucose 6-phosphate => D-Glucose 1-phosphate. Reaction R00959.
Step 3: D-Glucose 1-phosphate => UDP-glucose. UTP + D-Glucose 1-phosphate <=> Diphosphate + UDP-glucose (R00289, EC 2.7.7.9). Catalysed by UTP--glucose-1-phosphate uridylyltransferase: galU (B7D75_14860).

## UDP-MurNAc biosynthesis, anhMurNAc => UDP-MurNAc (module M00996, partly present)
Step 1: 1,6-Anhydro-N-acetyl-beta-muramate => N-Acetylmuramic acid 6-phosphate. Reaction R12755.
Step 2: N-Acetylmuramic acid 6-phosphate => N-Acetylmuramate. N-Acetylmuramic acid 6-phosphate + H2O <=> N-Acetylmuramate + Orthophosphate (R11785, EC 3.1.3.105). Catalysed by N-acetyl-D-muramate 6-phosphate phosphatase: mupP (B7D75_09145).
Step 3: N-Acetylmuramate => N-Acetylmuramic acid alpha-1-phosphate. Reaction R11024.
Step 4: N-Acetylmuramic acid alpha-1-phosphate => UDP-N-acetylmuramate. N-Acetylmuramic acid alpha-1-phosphate + UTP <=> UDP-N-acetylmuramate + Diphosphate (R11025, EC 2.7.7.99). Catalysed by N-acetyl-alpha-D-muramate 1-phosphate uridylyltransferase: B7D75_03010.

## Further reactions
  UDP-2,4-diacetamido-2,4,6-trideoxy-beta-L-idose <=> UDP-2,4-diacetamido-2,4,6-trideoxy-beta-L-gulose (R12563, EC 5.1.3.-). Catalysed by UDP-2,4-diacetamido-2,4,6-trideoxy-beta-L-idose 2-epimerase: neuC (B7D75_09225).
  ADP-D-glycero-beta-D-manno-heptose <=> ADP-L-glycero-beta-D-manno-heptose (R05176, EC 5.1.3.20). Catalysed by ADP-L-glycero-D-manno-heptose 6-epimerase: rfaD (B7D75_08340).
  CDP-4-dehydro-6-deoxy-D-glucose => CDP-4-dehydro-3,6-dideoxy-D-glucose. CDP-4-dehydro-3,6-dideoxy-D-glucose + NAD+ + H2O <=> CDP-4-dehydro-6-deoxy-D-glucose + NADH + H+ (R03391, EC 1.17.1.1). Catalysed by CDP-4-dehydro-6-deoxyglucose reductase, E3: B7D75_27145.
  CDP-4-dehydro-6-deoxy-D-glucose => CDP-4-dehydro-3,6-dideoxy-D-glucose. CDP-4-dehydro-3,6-dideoxy-D-glucose + NADP+ + H2O <=> CDP-4-dehydro-6-deoxy-D-glucose + NADPH + H+ (R03392, EC 1.17.1.1). Catalysed by CDP-4-dehydro-6-deoxyglucose reductase, E3: B7D75_27145.
  UDP-glucose => UDP-glucuronate. UDP-glucose + H2O + 2 NAD+ <=> UDP-glucuronate + 2 NADH + 2 H+ (R00286, EC 1.1.1.22). Catalysed by UDPglucose 6-dehydrogenase: B7D75_14865.
  UDP-glucose <=> UDP-alpha-D-galactose (R00291, EC 5.1.3.2). Catalysed by UDP-glucose 4-epimerase: B7D75_04365.
  alpha-D-Glucose 6-phosphate <=> D-Fructose 6-phosphate (R13199, EC 5.3.1.9). Catalysed by glucose-6-phosphate isomerase: B7D75_24535.
  D-Fructose => D-Fructose 6-phosphate. ATP + D-Fructose <=> ADP + D-Fructose 6-phosphate (R00760, EC 2.7.1.4). Catalysed by fructokinase: B7D75_13375.

## Modules complete in this genome
  ADP-LDmanHep biosynthesis, sedoheptulose-7P => ADP-LDmanHep (M00064)
  dTDP-L-Rha biosynthesis, Glc-1P => dTDP-L-Rha (M00793)
  UDP-L-FucNAc biosynthesis, UDP-GlcNAc => UDP-L-FucNAc (M00923)
  UDP-GlcNAc biosynthesis, prokaryotes, Fru-6P => UDP-GlcNAc (M00909)
  UDP-MurNAc biosynthesis, Fru-6P => UDP-MurNAc (M00995)
  UDP-QuiNAc biosynthesis, UDP-GlcNAc => UDP-QuiNAc (M01009)
  GDP-D-Rha biosynthesis, GDP-Man => GDP-D-Rha (M01018)
